Pyrimidine synthesis in Escherichia coli MP021017 4
Subsystem of AGORA2 Escherichia coli MP021017 4, a genome-scale metabolic model of Escherichia coli MP021017 4, version 2.01. It holds 23 reactions and 22 genes.

reaction | equation | compartment | EC | gene rule | PMID
Carbamoyl-Phosphate Synthase (Glutamine-Hydrolysing) | 2 ATP + L-glutamine + H2O + Bicarbonate => 2 ADP + Carbamoyl phosphate + L-glutamate + 2 H+ + phosphate | cytosol | 6.3.5.5 | 1116060.3.215_4.peg or 1116060.3.216_1.peg | -
aspartate carbamoyltransferase | L-aspartate + Carbamoyl phosphate => N-Carbamoyl-L-aspartate + H+ + phosphate | cytosol | 2.1.3.2 | 1116060.3.4939_5.peg | -
Dihydroorotase | (S)-dihydroorotate + H2O <=> N-Carbamoyl-L-aspartate + H+ | cytosol | 3.5.2.3 | 1116060.3.1241_6.peg | -
CTP Synthase (Glutamine) | ATP + L-glutamine + H2O + UTP => ADP + CTP + L-glutamate + 2 H+ + phosphate | cytosol | 6.3.4.2 | 1116060.3.3256_19.peg or 1116060.3.3257_19.peg | -
dihydoorotic acid dehydrogenase (quinone8) | (S)-dihydroorotate + Ubiquinone-8 => Orotate + Ubiquinol-8 | cytosol | 1.3.5.2 | 1116060.3.1112_12.peg | -
Orotidine-5-phosphate pyrophosphate phosphoribosyltransferase | Orotate + 5-Phospho-alpha-D-ribose 1-diphosphate => Orotidine 5-phosphate + Diphosphate | cytosol | 2.4.2.10 | 1116060.3.4219_13.peg | -
Orotidine-5-Phosphate Decarboxylase | H+ + Orotidine 5-phosphate => CO2 + UMP | cytosol | 4.1.1.23 | 1116060.3.1490_14.peg | -
dihydroorotic acid (menaquinone-8) | (S)-dihydroorotate + Menaquinone 8 => Menaquinol 8 + Orotate | cytosol | 1.3.5.2 | 1116060.3.1112_12.peg | -
Uridine Kinase (ATP:Uridine) | ATP + Uridine => ADP + H+ + UMP | cytosol | 2.7.1.213, 2.7.1.48 | ECMP0210174_RS12425 or WP_001295424.1 or (ECMP0210174_RS16635 or WP_001685426.1) | -
cytidine kinase (dCTP:Cytidine) | Cytidine + dCTP => CMP + dCDP + H+ | cytosol | 2.7.1.48 | ECMP0210174_RS12425 or (ECMP0210174_RS16635 or WP_001685426.1) | -
cytidine kinase (dUTP:Cytidine) | Cytidine + dUTP => CMP + dUDP + H+ | cytosol | 2.7.1.48 | ECMP0210174_RS12425 or (ECMP0210174_RS16635 or WP_001685426.1) | -
cytidine kinase (dATP:Cytidine) | Cytidine + dATP => CMP + dADP + H+ | cytosol | 2.7.1.48 | ECMP0210174_RS12425 or (ECMP0210174_RS16635 or WP_001685426.1) | -
cytidine kinase (dGTP:Cytidine) | Cytidine + dGTP => CMP + dGDP + H+ | cytosol | 2.7.1.48 | ECMP0210174_RS12425 or (ECMP0210174_RS16635 or WP_001685426.1) | -
cytidine kinase (dTTP:Cytidine) | Cytidine + dTTP => CMP + dTDP + H+ | cytosol | 2.7.1.48 | ECMP0210174_RS12425 or (WP_001685426.1 or ECMP0210174_RS16635) | -
uridine kinase (GTP:Uridine) | GTP + Uridine => GDP + H+ + UMP | cytosol | 2.7.1.48 | ECMP0210174_RS12425 or WP_001295424.1 or (ECMP0210174_RS16635 or WP_001685426.1) | -
uridine kinase (ITP:Uridine) | ITP(3-) + Uridine => H+ + IDP(3-) + UMP | cytosol | 2.7.1.48 | ECMP0210174_RS12425 or WP_001295424.1 or (WP_001685426.1 or ECMP0210174_RS16635) | -
uridine kinase (UTP:Uridine) | Uridine + UTP => H+ + UDP + UMP | cytosol | 2.7.1.48 | ECMP0210174_RS12425 or (WP_001685426.1 or ECMP0210174_RS16635) | -
uridine kinase (dCTP:Uridine) | dCTP + Uridine => dCDP + H+ + UMP | cytosol | 2.7.1.48 | ECMP0210174_RS12425 or (WP_001685426.1 or ECMP0210174_RS16635) | -
uridine kinase (dUTP:Uridine) | dUTP + Uridine => dUDP + H+ + UMP | cytosol | 2.7.1.48 | ECMP0210174_RS12425 or (WP_001685426.1 or ECMP0210174_RS16635) | -
uridine kinase (dATP:Uridine) | dATP + Uridine => dADP + H+ + UMP | cytosol | 2.7.1.48 | ECMP0210174_RS12425 or (WP_001685426.1 or ECMP0210174_RS16635) | -
uridine kinase (dGTP:Uridine) | dGTP + Uridine => dGDP + H+ + UMP | cytosol | 2.7.1.48 | ECMP0210174_RS12425 or (WP_001685426.1 or ECMP0210174_RS16635) | -
uridine kinase (dTTP:Uridine) | dTTP + Uridine => dTDP + H+ + UMP | cytosol | 2.7.1.48 | ECMP0210174_RS12425 or (ECMP0210174_RS16635 or WP_001685426.1) | -
yUMP synthetase | alpha-D-Ribose 5-phosphate + uracil <=> H2O + Pseudouridine 5-phosphate | cytosol | 4.2.1.70 | (ECMP0210174_RS13735 and ECMP0210174_RS18695) or (ECMP0210174_RS06430 and ECMP0210174_RS01310 and ECMP0210174_RS13050 and ECMP0210174_RS07490 and (ECMP0210174_RS15540 or WP_001685346.1) and ECMP0210174_RS06690) | -

Genes: 1116060.3.4939_5.peg, 1116060.3.215_4.peg, 1116060.3.216_1.peg, 1116060.3.3256_19.peg, 1116060.3.3257_19.peg, 1116060.3.1112_12.peg, 1116060.3.1241_6.peg, 1116060.3.1490_14.peg, 1116060.3.4219_13.peg, ECMP0210174_RS12425, WP_001295424.1, ECMP0210174_RS16635, WP_001685426.1, ECMP0210174_RS13735, ECMP0210174_RS18695, ECMP0210174_RS06430, ECMP0210174_RS01310, ECMP0210174_RS13050, ECMP0210174_RS07490, ECMP0210174_RS15540, WP_001685346.1, ECMP0210174_RS06690